AGORA2 Clostridium botulinum D str 1873: Arginine and proline metabolism
Organism: Clostridium botulinum D str 1873
16 reactions and 9 genes.

- 5-Deoxyadenosine + H2O => 5-deoxyribose + Adenine in the cytosol. 5-deoxyadenosine nuclosidase, no gene assigned.
- S-Adenosyl-L-methionine + H+ => S-Adenosylmethioninamine + CO2 in the cytosol. Adenosylmethionine Decarboxylase (EC 4.1.1.50), no gene assigned. Rhea 15984; KEGG R00178; MetaNetX MNXR95455.
- ATP + CO2 + Ammonium <=> ADP + Carbamoyl phosphate + 2 H+ in the cytosol. Carbamate kinase (EC 2.7.2.2), encoded by CLG_RS11660. MetaNetX MNXR81878.
- 2-Oxoglutarate + erythro-4-hydroxy-L-glutamate(1-) => 4-hydroxy-2-oxoglutarate(2-) + L-glutamate in the cytosol. L-Erythro-4-Hydroxyglutamate:2-Oxoglutarate Aminotransferase (EC 2.6.1.1), encoded by CLG_RS05115. MetaNetX MNXR33771.
- 4-hydroxy-2-oxoglutarate(2-) <=> glyoxylate + Pyruvate in the cytosol. 2-dehydro-3-deoxy-phosphogluconate aldolase (EC 4.1.2.14), encoded by CLG_RS07715 and CLG_RS07715. MetaNetX MNXR1487.
- ATP + L-glutamate => ADP + L-Glutamate 5-phosphate in the cytosol. glutamate 5-kinase (EC 2.7.2.11), encoded by 592027.3.702.peg. MetaNetX MNXR32778.
- L-Glutamate 5-phosphate + H+ + NADPH <=> L-Glutamate 5-semialdehyde + NADP+ + phosphate in the cytosol. Glutamate-5-semialdehyde dehydrogenase, reversible (EC 1.2.1.41), encoded by 592027.3.703.peg. MetaNetX MNXR2454.
- N(2)-acetyl-L-ornithine + L-glutamate <=> N-acetyl-L-glutamate(2-) + Ornithine in the cytosol. ornithine transacetylase (EC 2.3.1.35), encoded by 592027.3.1622_17.peg. MetaNetX MNXR32051.
- 5-Methylthioadenosine + H2O => 5-Methylthio-D-ribose + Adenine in the cytosol. methylthioadenosine nucleosidase (EC 3.2.2.16), encoded by CLG_RS05825 and CLG_RS05825. MetaNetX MNXR3638.
- NADP+ + L-proline <=> 1-Pyrroline-5-carboxylate + 2 H+ + NADPH in the cytosol. L-ProlineNADP+ 5-oxidoreductase (EC 1.5.1.2), encoded by CLG_RS03020. MetaNetX MNXR7299.
- NAD+ + L-proline => 1-Pyrroline-5-carboxylate + 2 H+ + NADH in the cytosol. L-ProlineNAD+ 5-Oxidoreductase (EC 1.5.1.2, 1.5.99.8), encoded by CLG_RS03020. Rhea 14108; KEGG R01248; MetaNetX MNXR102303.
- L-proline <=> D-proline in the cytosol. proline racemase (EC 5.1.1.4), no gene assigned. MetaNetX MNXR5681.
- H+ + NADH + D-proline => 5-Aminopentanoate + NAD+ in the cytosol. D-proline reductase (EC 1.21.4.1), no gene assigned.
- Acetyl-CoA + Spermidine => N(1)-acetylspermidinium(2+) + CoA + H+ in the cytosol. Spermidine acetyltransferase (EC 2.3.1.57), encoded by CLG_RS06145. MetaNetX MNXR104491.
- Acetyl-CoA + Spermidine => CoA + H+ + N(8)-acetylspermidinium(2+) in the cytosol. Spermidine acetyltransferase (N8) (EC 2.3.1.57, 2.6.1.29), encoded by CLG_RS06145. MetaNetX MNXR104492.
- H2O + 2 H+ + Urea => CO2 + 2 Ammonium in the cytosol. urease (EC 3.5.1.5), no gene assigned. MetaNetX MNXR84402.

Genes: CLG_RS11660, CLG_RS07715, CLG_RS05115, 592027.3.703.peg, 592027.3.702.peg, CLG_RS05825, 592027.3.1622_17.peg, CLG_RS03020, CLG_RS06145